SRR9222338.asm1 (Gibbons-Lab/2021_microbiome_course_data): NAD Metabolism
Organism: an organism or community that the file does not name
6 reactions and 4 genes.
The model file names no subsystems; reactions are grouped by the subsystem or pathway that their identifiers have in BiGG, VMH, KEGG or MetaCyc, so a group may be only a fragment of its pathway.

1. Deamino-NAD+ nucleotidohydrolase, EC 3.6.1.22, 3.6.1.9
   Deamino-NAD+ + H2O -> AMP + 2 H+ + Nicotinate D-ribonucleotide  (cytosol)
   Genes: k79_3982_3

2. 5'-nucleotidase, EC 3.1.3.-, 3.1.3.5
   H2O + Nicotinate D-ribonucleotide -> Nicotinate D-ribonucleoside + Phosphate  (cytosol)
   Genes: k79_610_17

3. Nicotinate-mononucleotide adenylyltransferase, EC 6.3.5.1
   ATP + Deamino-NAD+ + L-Glutamine + H2O -> AMP + L-Glutamate + H+ + NAD+ + Diphosphate  (cytosol)
   Genes: k79_630_4

4. Nicotinamide ribonucleotide phosphohydrolase, EC 3.1.3.-, 3.1.3.5
   H2O + NMN -> Phosphate + N Ribosylnicotinamide  (cytosol)
   Genes: k79_610_17

5. Purine nucleoside phosphorylase, EC 2.4.2.1
   Phosphate + N Ribosylnicotinamide <-> H+ + Nicotinamide + Alpha-D-Ribose 1-phosphate  (cytosol)
   Genes: k79_1615_61

6. Nucleotide phosphatase, EC 2.4.2.1
   H+ + Nicotinate + Alpha-D-Ribose 1-phosphate -> Nicotinate D-ribonucleoside + Phosphate  (cytosol)
   Genes: k79_1615_61

Genes: k79_3982_3, k79_630_4, k79_610_17, k79_1615_61